tRNA charging in Escherichia coli str. K-12 substr. MG1655
Subsystem of m9-EX_glc__D_e10.0-deletion_crpContext_Model (extrevaro/e-merlin), a genome-scale metabolic model of Escherichia coli str. K-12 substr. MG1655. It holds 11 reactions and 11 genes.
The model file names no subsystems; reactions are grouped by the subsystem or pathway that their identifiers have in BiGG, VMH, KEGG or MetaCyc, so a group may be only a fragment of its pathway.

1. Alanyl-tRNA synthetase (ALATRS), EC 6.1.1.7
   L-Alanine + ATP C10H12N5O13P3 + TRNA(Ala) -> L-Alanyl-tRNA(Ala) + AMP C10H12N5O7P + Diphosphate  (cytosol)
   Genes: alaS [b2697]

2. Aspartyl-tRNA synthetase (ASPTRS), EC 6.1.1.12, 6.1.1.23
   L-Aspartate + ATP C10H12N5O13P3 + TRNA(Asp) -> AMP C10H12N5O7P + L-Aspartyl-tRNA(Asp) + Diphosphate  (cytosol)
   Genes: aspS [b1866]

3. Histidyl-tRNA synthetase (HISTRS), EC 6.1.1.21
   ATP C10H12N5O13P3 + L-Histidine + TRNA(His) -> AMP C10H12N5O7P + L-Histidyl-tRNA(His) + Diphosphate  (cytosol)
   Genes: hisS [b2514]

4. Isoleucyl-tRNA synthetase (ILETRS), EC 6.1.1.5
   ATP C10H12N5O13P3 + L-Isoleucine + TRNA(Ile) -> AMP C10H12N5O7P + L-Isoleucyl-tRNA(Ile) + Diphosphate  (cytosol)
   Genes: ileS [b0026]

5. Leucyl-tRNA synthetase (LEUTRS), EC 6.1.1.4
   ATP C10H12N5O13P3 + L-Leucine + TRNA(Leu) -> AMP C10H12N5O7P + L-Leucyl-tRNA(Leu) + Diphosphate  (cytosol)
   Genes: leuS [b0642]

6. Methionyl-tRNA synthetase (METTRS), EC 6.1.1.10
   ATP C10H12N5O13P3 + L-Methionine + TRNA(Met) -> AMP C10H12N5O7P + L-Methionyl-tRNA (Met) + Diphosphate  (cytosol)
   Genes: metG [b2114]

7. Prolyl-tRNA synthetase (PROTRS), EC 6.1.1.15
   ATP C10H12N5O13P3 + L-Proline + TRNA(Pro) -> AMP C10H12N5O7P + Diphosphate + L-Prolyl-tRNA(Pro)  (cytosol)
   Genes: proS [b0194]

8. Selenocysteine synthase (SELCYSS), EC 2.9.1.1
   Selenophosphate + L-Seryl-tRNA(Sec) -> H+ + Phosphate + L-Selenocysteinyl-tRNA(Sec)  (cytosol)
   Genes: selA [b3591]

9. Tryptophanyl-tRNA synthetase (TRPTRS), EC 6.1.1.2
   ATP C10H12N5O13P3 + TRNA(Trp) + L-Tryptophan -> AMP C10H12N5O7P + Diphosphate + L-Tryptophanyl-tRNA(Trp)  (cytosol)
   Genes: trpS [b3384]

10. Tyrosyl-tRNA synthetase (TYRTRS), EC 6.1.1.1
   ATP C10H12N5O13P3 + TRNA(Tyr) + L-Tyrosine -> AMP C10H12N5O7P + Diphosphate + L-Tyrosyl-tRNA(Tyr)  (cytosol)
   Genes: tyrS [b1637]

11. Valyl-tRNA synthetase (VALTRS), EC 6.1.1.9
   ATP C10H12N5O13P3 + TRNA(Val) + L-Valine -> AMP C10H12N5O7P + Diphosphate + L-Valyl-tRNA(Val)  (cytosol)
   Genes: valS [b4258]

Genes: alaS, aspS, hisS, ileS, leuS, metG, proS, selA, trpS, tyrS, valS